One subsystem of pl1_transposed_filled_constrained (YahyaFarooqi/AntiGEM), a genome-scale metabolic model of Bacillus subtilis subsp. subtilis str. 168: 4 reactions and 6 genes.
The model file names no subsystems; reactions are grouped by the subsystem or pathway that their identifiers have in BiGG, VMH, KEGG or MetaCyc, so a group may be only a fragment of its pathway.

- ATP + N2-Formyl-N1-(5-phospho-D-ribosyl)glycinamide + L-Glutamine + H2O -> ADP + 2-(Formamido)-N1-(5-phospho-D-ribosyl)acetamidine + L-Glutamate + 2 H+ + Phosphate in the cytosol. Phosphoribosylformylglycinamidine synthase (EC 6.3.5.3), encoded by purL [BSU06480] and purQ [BSU06470] and purS [BSU06460]. Rhea 17132, 17129; MetaNetX MNXR138721.
- ATP + 2-(Formamido)-N1-(5-phospho-D-ribosyl)acetamidine -> ADP + 5-amino-1-(5-phospho-D-ribosyl)imidazole + H+ + Phosphate in the cytosol. Phosphoribosylaminoimidazole synthetase (EC 6.3.3.1), encoded by purM [BSU06500]. Rhea 23033, 23032; MetaNetX MNXR138720.
- 3 AMP + H2O <-> Adenosine + Phosphate in the cytosol. 3  nucleotidase  3  AMP (EC 3.1.3.6), encoded by yfkN [BSU07840]. Rhea 27901, 27899; KEGG R01562; MetaNetX MNXR94935.
- ATP + DUMP <-> ADP + DUDP in the cytosol. Uridylate kinase (dUMP) (EC 2.7.4.13, 2.7.4.4, 2.7.4.9), encoded by tmk [BSU00280]. Rhea 30658, 30655; KEGG R02098; MetaNetX MNXR105160.

Genes: purM, purL, purQ, purS, yfkN, tmk

Subsystem: Nucleotides and nucleic acids